A KEGG organism pathway
Organism: Listeria monocytogenes M7 (serotype 4a) (Prokaryotes > Bacteria > Bacilli > Listeria)
The steps and any description are KEGG's general ones. This genome's genes are matched to them by orthology.

Interactions and regulation (reference wiring, genes placed by orthology):
- Key: -> activation, -| inhibition, => induced expression, =| repressed expression, --- binding, -+- dissociation, ..> indirect effect, -/- lost interaction, ... state change.
- beta-Lactam antibiotics -| pbpA; LMM7_2331 [pbp2A]; msbA
- beta-Lactam antibiotics -> oppA group (oppA, oppB, oppC, oppD, oppE) (indirect effect)
- beta-Lactam antibiotics -> LMM7_0276 [blaR1]
- LMM7_0276 [blaR1] -| putative transcriptional regulator

Genes:
- oppA (LMM7_2298): putative oligopeptide uptake ABC transporter, substrate binding protein [K15580]
- oppB (LMM7_2297): putative oligopeptide uptake ABC transporter, permease protein [K15581]
- oppC (LMM7_2296): putative oligopeptide uptake ABC transporter, permease protein [K15582]
- oppD (LMM7_2295): putative oligopeptide uptake ABC transporter, ATP binding protein [K15583]
- oppE (LMM7_2294): putative oligopeptide uptake ABC transporter, ATP binding protein; putative GsiA, OppD [K10823]
- LMM7_0276: putative membrane protein with peptidase activity; putative beta-lactamase class C antirepressor proteins; putative beta-lactamase [K02172]
- putative transcriptional regulator (LMM7_0275): putative beta-lactamase repressor protein [K02171]
- msbA (LMM7_2856): putative drug efflux/lipid export ABC transporter, ATP-binding and permease protein [K18104; EC 7.6.2.2]
- pbpA (LMM7_1985): putative penicillin-binding protein 2A [K05366; EC 2.4.99.28, 3.4.16.4]
- LMM7_2331: putative penicillin-binding protein [K12555; EC 2.4.99.28, 3.4.16.4]

Name of this pathway: beta-Lactam resistance - Listeria monocytogenes M7 (serotype 4a)
KEGG pathway lmq01501
Class: Human Diseases > Drug resistance: antimicrobial
